Vitamin B6 metabolism in Pseudomonas putida F1
Subsystem of AGORA 1.03 Pseudomonas putida F1, a genome-scale metabolic model of Pseudomonas putida F1. It holds 14 reactions and 21 genes.

1. Erythrose 4-phosphate dehydrogenase, EC 1.2.1.72
   D-Erythrose 4-phosphate + Water + Nicotinamide adenine dinucleotide ⇌ 4-Phospho-D-erythronate + 2 proton + Nicotinamide adenine dinucleotide - reduced  (cytosol)
   Genes: 351746.4.peg.1031

2. Erythronate 4-phosphate (4per) dehydrogenase, EC 1.1.1.290
   4-Phospho-D-erythronate + Nicotinamide adenine dinucleotide ⇌ proton + Nicotinamide adenine dinucleotide - reduced + 2-Oxo-3-hydroxy-4-phosphobutanoate  (cytosol)
   Genes: 351746.4.peg.1283 or 351746.4.peg.1349 or 351746.4.peg.1531 or 351746.4.peg.3136 or 351746.4.peg.3571 or 351746.4.peg.3960 or 351746.4.peg.4572 or 351746.4.peg.5003 or 351746.4.peg.777

3. O-Phospho-4-hydroxy-L-threonine:2-oxoglutarate aminotransferase, EC 2.6.1.52
   L-glutamate(1-) + 2-Oxo-3-hydroxy-4-phosphobutanoate ⇌ 2-Oxoglutarate + O-Phospho-4-hydroxy-L-threonine  (cytosol)
   Genes: 351746.4.peg.429

4. 4-Hydroxy-L-threonine synthase, EC 4.2.3, 4.2.3.1
   Water + O-Phospho-4-hydroxy-L-threonine → 4-Hydroxy-L-threonine + hydrogenphosphate  (cytosol)
   Genes: g.1033.peg.3880 or g.1033.peg.5260

5. Pyridoxine 5-phosphate synthase
   1-deoxy-D-xylulose 5-phosphate + Nicotinamide adenine dinucleotide + O-Phospho-4-hydroxy-L-threonine → carbon dioxide + 2 Water + proton + Nicotinamide adenine dinucleotide - reduced + Pyridoxine 5-phosphate + hydrogenphosphate  (cytosol)
   Genes: 351746.4.peg.4232

6. Pyridoxine 5-Phosphate Oxidase
   O2 + Pyridoxine 5-phosphate → Hydrogen peroxide + Pyridoxal 5-phosphate  (cytosol)
   Genes: g.1033.peg.199

7. pyridoxine 5-phosphate oxidase (anaerboic
   Nicotinamide adenine dinucleotide + Pyridoxine 5-phosphate → proton + Nicotinamide adenine dinucleotide - reduced + Pyridoxal 5-phosphate  (cytosol)
   Genes: 351746.4.peg.1149

8. NAD-dependent threonine 4-phosphate dehydrogenase
   Nicotinamide adenine dinucleotide + O-Phospho-4-hydroxy-L-threonine ⇌ 2-Amino-3-oxo-4-phosphonooxybutyrate + proton + Nicotinamide adenine dinucleotide - reduced  (cytosol)
   Genes: g.1033.peg.3572 or g.1033.peg.3572

9. 4-hydroxythreonine-4-phosphate dehydrogenase
   2-Amino-3-oxo-4-phosphonooxybutyrate + proton → 3-Amino-2-oxopropyl phosphate + carbon dioxide  (cytosol)
   Genes: g.1033.peg.3572

10. pyridoxine 5-phosphate synthase
   3-Amino-2-oxopropyl phosphate + 1-deoxy-D-xylulose 5-phosphate → 2 Water + proton + Pyridoxine 5-phosphate + hydrogenphosphate  (cytosol)
   Genes: g.1033.peg.3394

11. Pyridoxamine Kinase, EC 2.7.1.35
   ATP + Pyridoxamine → ADP + proton + Pyridoxamine 5-phosphate  (cytosol)
   Genes: g.1033.peg.4441 or g.1033.peg.839

12. Pyridoxamine 5-Phosphate Oxidase
   Water + O2 + Pyridoxamine 5-phosphate → Hydrogen peroxide + Ammonium + Pyridoxal 5-phosphate  (cytosol)
   Genes: 351746.4.peg.1149

13. Pyridoxal Kinase, EC 2.7.1.35
   ATP + Pyridoxal → ADP + proton + Pyridoxal 5-phosphate  (cytosol)
   Genes: 351746.4.peg.5206

14. Pyridoxine Kinase, EC 2.7.1.35
   ATP + Pyridoxine → ADP + proton + Pyridoxine 5-phosphate  (cytosol)
   Genes: g.1033.peg.4441 or g.1033.peg.839